AGORA2 Haemophilus influenzae PittEE: genome-scale metabolic model of Haemophilus influenzae PittEE (version 2.01)
AGORA2 reconstructs the metabolism of human-associated microbes: drafts from KBase/ModelSEED refined with the DEMETER pipeline (Heinken et al. 2023, PMID 36658342).

The model has 1254 reactions, 1121 metabolites and 501 genes. Metabolites by compartment: cytoplasm 893, extracellular 114, periplasm 114.
Reactions are grouped by the subsystem they have in other AGORA2 strains.

Subsystems (reactions, genes):
- Transport, periplasmatic: 229, 0
- Glycerophospholipid metabolism: 174, 18
- Exchange/demand reaction: 121, 104
- Fatty acid synthesis: 110, 6
- Nucleotide interconversion: 58, 25
- Cell wall biosynthesis: 41, 17
- Lipopolysaccharide biosynthesis: 30, 18
- Glycolysis/gluconeogenesis: 22, 19
- Folate metabolism: 22, 15
- Valine, leucine, and isoleucine metabolism: 21, 11
- Pyrimidine synthesis: 20, 15
- Peptide metabolism: 18, 6
- Ubiquinone and other terpenoid-quinone biosynthesis: 18, 6
- Pentose phosphate pathway: 18, 16
- Methionine and cysteine metabolism: 17, 13
- Respiration: 17, 6
- Pyruvate metabolism: 16, 20
- Arginine and proline metabolism: 15, 16
- Citric acid cycle: 14, 13
- Terpenoid backbone biosynthesis: 14, 8
- Glycine, serine, alanine, and threonine metabolism: 13, 16
- Purine synthesis: 12, 10
- Vitamin B2 metabolism: 12, 11
- Aminosugar metabolism: 11, 11
- Phenylalanine metabolism: 11, 12
- Pyrimidine catabolism: 11, 6
- Vitamin B6 metabolism: 10, 7
- CoA synthesis: 10, 6
- Histidine metabolism: 10, 11
- NAD metabolism: 10, 8
- Lysine metabolism: 9, 5
- Fructose and mannose metabolism: 9, 7
- Purine catabolism: 8, 7
- Vitamin B12 metabolism: 8, 0
- Urea cycle: 8, 2
- Alanine and aspartate metabolism: 8, 7
- Thiamine metabolism: 8, 4
- Tryptophan metabolism: 8, 6
- Starch and sucrose metabolism: 6, 3
- Pentose and glucuronate interconversions: 5, 5
- Biotin metabolism: 5, 8
- Sulfur metabolism: 5, 2
- Glutathione metabolism: 5, 7
- Heme synthesis: 5, 1
- Propanoate metabolism: 4, 6
- Nucleotide salvage pathway: 4, 6
- Glutamate metabolism: 4, 4
- Cholesterol metabolism: 4, 3
- Galactose metabolism: 4, 4
- Tetrahydrobiopterin metabolism: 3, 2
- Inositol phosphate metabolism: 3, 1
- Tyrosine metabolism: 3, 5
- ROS detoxification: 3, 3
- Fatty acid oxidation: 2, 2
- Glyoxylate and dicarboxylate metabolism: 2, 5
- Nucleotide sugar metabolism: 2, 1
- tRNA Charging: 2, 1
- Others: 2, 2
- Reactions with no subsystem: 2, 0
- Beta-alanine metabolism: 1, 0
- N-glycan degradation: 1, 0
- Miscellaneous: 1, 1
- N-glycan metabolism: 1, 0
- Oxidative phosphorylation: 1, 1
- Selenoamino acid metabolism: 1, 2
- Drug metabolism: 1, 0
- Unassigned: 1, 1